Central Metabolism in an organism or community that the file does not name
Subsystem of T_maritima_iLJ478 (ankueken/network_reduction_by_balanced_complexes), a genome-scale metabolic model of an organism or community that the file does not name. It holds 4 reactions.
The model file names no subsystems; reactions are grouped by the subsystem or pathway that their identifiers have in BiGG, VMH, KEGG or MetaCyc, so a group may be only a fragment of its pathway.

reaction | equation | compartment | EC | gene rule | PMID
OOR2r: 2-ketoglutarate ferredoxin oxidoreductase | CoA + Ferredoxin (oxidized form 4:2) + 2-Oxoglutarate -> CO2 + H+ + Ferredoxin (reduced form 4:2) + Succinyl-CoA | cytosol | - | - | -
POR_b: Pyruvate synthase | CO2 + H+ + Acetyl-CoA + Ferredoxin (reduced form 4:2) -> CoA + Ferredoxin (oxidized form 4:2) + Pyruvate | cytosol | - | - | -
POR_f: Pyruvate synthase | CoA + Ferredoxin (oxidized form 4:2) + Pyruvate -> CO2 + H+ + Acetyl-CoA + Ferredoxin (reduced form 4:2) | cytosol | - | - | -
PPDK: Pyruvate,phosphate dikinase. | ATP C10H12N5O13P3 + Phosphate + Pyruvate -> H+ + AMP C10H12N5O7P + Phosphoenolpyruvate + Diphosphate | cytosol | 2.7.9.1 | - | -